Limonene and pinene degradation in Candida albicans
Subsystem of candida_albicans (mohammadmirhakkak/Candida-albicans-microbiome-interaction), a genome-scale metabolic model of Candida albicans. It holds 24 reactions and 3 genes.
The model file names no subsystems; reactions are grouped by the subsystem or pathway that their identifiers have in BiGG, VMH, KEGG or MetaCyc, so a group may be only a fragment of its pathway.

reaction | equation | compartment | EC | gene rule | PMID
Perillyl-alcohol:NAD+ oxidoreductase | NADH + Perillaldehyde -> NAD(+) + (-)-perillyl alcohol | cytosol | - | - | -
Aldehyde:NAD+ oxidoreductase | H2O + NAD(+) + Perillaldehyde -> NADH + Perillic acid | cytosol | - | CAALFM_C100410CA or ALD5 [CAALFM_C202970CA] or CAALFM_C702010CA | -
cis-2-Methyl-5-isopropylhexa-2,5-dienal dehydrogenase | H2O + NAD(+) + (Z)-2-methyl-5-isopropylhexa-2,5-dienal <-> NADH + cis-2-Methyl-5-isopropylhexa-2,5-dienoic acid | cytosol | - | - | -
cis-2-Methyl-5-isopropylhexa-2,5-dienoate-CoA ligase | ATP + CoA + cis-2-Methyl-5-isopropylhexa-2,5-dienoic acid <-> diphosphate + AMP + cis-2-Methyl-5-isopropylhexa-2,5-dienoyl-CoA | cytosol | - | - | -
cis-2-Methyl-5-isopropylhexa-2,5-dienoyl-CoA hydro-lyase | H2O + cis-2-Methyl-5-isopropylhexa-2,5-dienoyl-CoA <-> 3-Hydroxy-2,6-dimethyl-5-methylene-heptanoyl-CoA | cytosol | - | - | -
trans-2-Methyl-5-isopropylhexa-2,5-dienoyl-CoA hydro-lyase | H2O + trans-2-Methyl-5-isopropylhexa-2,5-dienoyl-CoA <-> 3-Hydroxy-2,6-dimethyl-5-methylene-heptanoyl-CoA | cytosol | - | - | -
(1R,2R,4S)-menth-8-ene-1,2-diol:NAD+ 2-oxidoreductase | NAD(+) + (1R,2R,4S)-limonene-1,2-diol <-> NADH + (1S,4R)-1-hydroxymenth-8-en-2-one | cytosol | - | - | -
(1R,4S)-1-hydroxymenth-8-en-2-one,NADPH:oxygen oxidoreductase | NADPH + oxygen + (1S,4R)-1-hydroxymenth-8-en-2-one <-> H2O + NADP(+) + (4S)-7-hydroxy-4-isoprenyl-7-methyl-2-oxo-oxepanone | cytosol | - | - | -
monocyclic monoterpene ketone monooxygenase | NADPH + oxygen + (+)-dihydrocarvone <-> H2O + NADP(+) + (4R,7R)-4-isopropenyl-7-methyloxepan-2-one | cytosol | - | - | -
NADPH:oxygen oxidoreductase | NADPH + oxygen + (-)-isodihydrocarvone <-> H2O + NADP(+) + (4S,7R)-4-isopropenyl-7-methyloxepan-2-one | cytosol | - | - | -
NADPH:oxygen oxidoreductase | NADPH + oxygen + (-)-dihydrocarvone <-> H2O + NADP(+) + (3S,6S)-6-isopropenyl-3-methyloxepan-2-one | cytosol | - | - | -
NADPH:oxygen oxidoreductase | NADPH + oxygen + (+)-isodihydrocarvone <-> H2O + NADP(+) + (3S,6R)-6-isopropenyl-3-methyloxepan-2-one | cytosol | - | - | -
isopropenylmethyloxepan-2-one lactonohydrolase | H2O + (3S,6R)-6-isopropenyl-3-methyloxepan-2-one <-> (5R)-6-hydroxy-5-isopropenyl-2-methylhexanoate | cytosol | - | - | -
monoterpene epsilon-lactone hydrolase | H2O + (3S,6S)-6-isopropenyl-3-methyloxepan-2-one <-> (5S)-6-hydroxy-5-isopropenyl-2-methylhexanoate | cytosol | - | - | -
4-isopropenyl-7-methyloxepan-2-one lactonohydrolase | H2O + (4S,7R)-4-isopropenyl-7-methyloxepan-2-one <-> (3S)-6-Hydroxy-3-isopropenyl-heptanoate | cytosol | - | - | -
monoterpene epsilon-lactone hydrolase | H2O + (4R,7R)-4-isopropenyl-7-methyloxepan-2-one <-> (3R)-6-Hydroxy-3-isopropenyl-heptanoate | cytosol | - | - | -
R09391 | (4S)-7-hydroxy-4-isoprenyl-7-methyl-2-oxo-oxepanone <-> (3S)-3-isopropenyl-6-oxoheptanoate | cytosol | - | - | -
(S)-limonene,NADH:oxygen oxidoreductase | NADH + oxygen + (-)-limonene <-> H2O + NAD(+) + (4S)-Limonene-1,2-epoxide | cytosol | - | - | -
menth-8-en-2-ol:NAD+ oxidoreductase | NAD(+) + (+)-neodihydrocarveol <-> NADH + (+)-dihydrocarvone | cytosol | - | - | -
rxn04246 | (+)-dihydrocarvone <-> (+)-isodihydrocarvone | cytosol | - | - | -
limonene-1,2-epoxide hydrolase | H2O + (4S)-Limonene-1,2-epoxide <-> (1R,2R,4S)-limonene-1,2-diol | cytosol | - | - | -
R09392 | (4R)-7-Hydroxy-4-isopropenyl-7-methyl-2-oxo-oxepanone <-> (3R)-3-isopropenyl-6-oxoheptanoate | cytosol | - | - | -
alpha-Pinene-oxide lyase (decyclizing) | alpha-pinene oxide <-> (Z)-2-methyl-5-isopropylhexa-2,5-dienal | cytosol | - | - | -
rxn04247 | (-)-isodihydrocarvone <-> (-)-dihydrocarvone | cytosol | - | - | -

Genes: CAALFM_C100410CA, ALD5, CAALFM_C702010CA